gapfilled_cpd00015_c0 (C-CoMP-STC/GEM-mit1002): genome-scale metabolic model of an organism or community that the file does not name
File gapfilled_cpd00015_c0.xml in the GitHub repository C-CoMP-STC/GEM-mit1002.
kbase_compartment_data_c0: {'pH': 7, 'potential': 0, 'compartmentIndex': '0'}
kbase_compartment_data_e0: {'pH': 7, 'potential': 0, 'compartmentIndex': '0'}

The model has 2593 reactions, 1237 metabolites and 841 genes. Metabolites by compartment: cytosol 1175, extracellular 62.
The model file names no subsystems; reactions are grouped by the subsystem or pathway that their identifiers have in BiGG, VMH, KEGG or MetaCyc, so a group may be only a fragment of its pathway.

Subsystems (reactions, genes):
- Exchange and demand reactions: 1299, 0
- Reactions with no subsystem: 317, 235
- Purine metabolism: 79, 54
- Transport: 74, 88
- Pyrimidine metabolism: 71, 32
- Fatty acid biosynthesis: 35, 18
- Arginine and proline metabolism: 29, 31
- Alanine, aspartate and glutamate metabolism: 26, 28
- Glycine, serine and threonine metabolism: 25, 33
- Valine, leucine and isoleucine degradation: 23, 19
- Glycolysis / Gluconeogenesis: 23, 27
- Pentose phosphate pathway: 23, 14
- Phenylalanine, tyrosine and tryptophan biosynthesis: 20, 17
- Histidine metabolism: 18, 14
- Porphyrin and chlorophyll metabolism: 18, 18
- Folate biosynthesis: 17, 18
- Cysteine and methionine metabolism: 17, 20
- Pantothenate and CoA biosynthesis: 15, 12
- Pentose and glucuronate interconversions: 15, 9
- Fatty acid elongation: 15, 11
- Valine, leucine and isoleucine biosynthesis: 15, 10
- Galactose metabolism: 15, 6
- Fructose and mannose metabolism: 14, 5
- Glyoxylate and dicarboxylate metabolism: 14, 15
- Lipopolysaccharide biosynthesis: 13, 13
- Pyruvate metabolism: 13, 16
- Citrate cycle (TCA cycle): 12, 12
- Nicotinate and nicotinamide metabolism: 12, 15
- Fatty Acid Degradation: 12, 17
- Lysine biosynthesis: 12, 10
- Phenylalanine metabolism: 11, 16
- Propanoate metabolism: 11, 14
- Ubiquinone and other terpenoid-quinone biosynthesis: 11, 12
- Amino sugar and nucleotide sugar metabolism: 11, 9
- Riboflavin metabolism: 10, 6
- Lysine degradation: 10, 2
- biotin biosynthesis I: 10, 7
- Starch and sucrose metabolism: 9, 7
- One carbon pool by folate: 9, 9
- Terpenoid backbone biosynthesis: 9, 9
- Butanoate metabolism: 9, 7
- Vitamin B6 metabolism: 8, 8
- Benzoate degradation: 8, 6
- Peptidoglycan biosynthesis: 7, 6
- Methane metabolism: 7, 5
- Thiamine metabolism: 7, 4
- Biotin metabolism: 7, 5
- Glutathione metabolism: 6, 17
- Streptomycin biosynthesis: 6, 7
- Nitrogen metabolism: 6, 5
- molybdenum cofactor biosynthesis: 6, 5
- beta-Alanine metabolism: 5, 4
- Tryptophan metabolism: 5, 3
- Glycerophospholipid metabolism: 5, 3
- Glycerolipid metabolism: 5, 8
- Tyrosine metabolism: 4, 2
- Carbon fixation in photosynthetic organisms: 4, 3
- Inositol phosphate metabolism: 3, 1
- D-Alanine metabolism: 3, 3
- superpathway of chorismate metabolism: 3, 5
- Sulfur metabolism: 3, 7
- Synthesis and degradation of ketone bodies: 3, 4
- Naphthalene degradation: 3, 0
- 2-methylcitrate cycle II: 3, 0
- glycerol-3-phosphate to cytochrome bo oxidase electron transfer: 2, 1
- Taurine and hypotaurine metabolism: 2, 2
- Aminobenzoate degradation: 2, 4
- Carbon fixation pathways in prokaryotes: 2, 3
- Geraniol degradation: 2, 2
- D-Glutamine and D-glutamate metabolism: 2, 2
- adenosylcobalamin biosynthesis II (aerobic): 2, 2
- aerobic respiration I (cytochrome c): 2, 8
- long-chain fatty acid activation: 2, 7
- thiazole biosynthesis II (aerobic bacteria): 2, 2
- bis(guanylyl molybdenum cofactor) biosynthesis: 2, 1
- L-histidine degradation II: 2, 0
- catechol degradation to beta-ketoadipate: 2, 0
- Biosynthesis of siderophore group nonribosomal peptides: 1, 2
- superpathway of (Kdo)2-lipid A biosynthesis: 1, 1
- (aminomethyl)phosphonate degradation: 1, 1
- 2-deoxy-D-glucose 6-phosphate degradation: 1, 2
- sporopollenin precursors biosynthesis: 1, 1
- Cyanoamino acid metabolism: 1, 4
- L-lysine biosynthesis I: 1, 1
- glycerol degradation I: 1, 1
- superpathway of phospholipid biosynthesis I (bacteria): 1, 1
- 1,3-propanediol biosynthesis (engineered): 1, 1
- superoxide radicals degradation: 1, 2
- Aminoacyl-tRNA biosynthesis: 1, 1
- rubber biosynthesis: 1, 1
- glycerol degradation V: 1, 1
- formaldehyde oxidation II (glutathione-dependent): 1, 1
- heterolactic fermentation: 1, 1
- ATP biosynthesis: 1, 9
- superpathway of methylglyoxal degradation: 1, 3
- Biosynthesis of unsaturated fatty acids: 1, 1
- ophiobolin F biosynthesis: 1, 1
- enterobacterial common antigen biosynthesis: 1, 1
- phenylmercury acetate degradation: 1, 1
- L-valine degradation I: 1, 1
- Styrene degradation: 1, 1
- superpathway of histidine, purine, and pyrimidine biosynthesis: 1, 1
- 9-decynoate biosynthesis: 1, 1
- sedoheptulose bisphosphate bypass: 1, 1
- pentose phosphate pathway (oxidative branch) I: 1, 1
- beta-alanine biosynthesis II: 1, 1
- superpathway of fucose and rhamnose degradation: 1, 1
- thiamine diphosphate biosynthesis I (E. coli): 1, 1
- cytidylyl molybdenum cofactor biosynthesis: 1, 1
- prenylated FMNH2 biosynthesis: 1, 1
- biotin biosynthesis II: 1, 1
- thiazole biosynthesis I (facultative anaerobic bacteria): 1, 1
- guanylyl molybdenum cofactor biosynthesis: 1, 1
- pyruvate fermentation to acetate and lactate I: 1, 3
- methylerythritol phosphate pathway I: 1, 1
- lipoate biosynthesis and incorporation III (Bacillus): 1, 1
- glycogen degradation I: 1, 1
- L-lysine degradation VII: 1, 0
- Tropane, piperidine and pyridine alkaloid biosynthesis: 1, 0
- Toluene degradation: 1, 0
- pyrimidine deoxyribonucleosides degradation: 1, 0
- superpathway of L-arginine, putrescine, and 4-aminobutanoate degradation: 1, 0
- alginate degradation: 1, 0
- pyruvate fermentation to propanoate I: 1, 0
- superpathway of pentose and pentitol degradation: 1, 0
- mixed acid fermentation: 1, 0

Biomass reaction GramNegativeBiomass: 0.031 DNA + 0.563 Protein + 0.21 mRNA + 0.00280458 CoA + 0.00280458 ACP + 0.00280458 NAD + 0.00280458 NADP + 0.00280458 K+ + 0.00280458 Mg + 0.00280458 fe3 + 0.00280458 Ca2+ + 0.00280458 Cl- + 0.00280458 Co2+ + 0.00280458 Cu2+ + 0.00280458 FAD + 0.00280458 Fe2+ + 0.00280458 Mn2+ + 0.00280458 Sulfate + 0.00280458 Zn2+ + 0.00280458 Pyridoxal phosphate + 0.00280458 Riboflavin + 0.00280458 S-Adenosyl-L-methionine + 0.00280458 10-Formyltetrahydrofolate + 0.00280458 Tetrahydrofolate + 0.00280458 5-Methyltetrahydrofolate + 0.00280458 GSH + 0.00280458 Heme + 0.00280458 Siroheme + 0.00280458 Spermidine + 0.00280458 Putrescine + 0.00280458 TPP + 0.00280458 Ubiquinone-8 + 0.00280458 2-Demethylmenaquinone 8 + 0.00280458 Menaquinone 8 + 0.00280458 Calomide + 0.00280458 BIOT + 0.00280458 UDP-N-acetylglucosamine + 0.00280458 FMN + 0.0311018 Stearoylcardiolipin (B. subtilis) + 0.0311018 Phosphatidylglycerol dioctadecanoyl + 0.0311018 phosphatidylethanolamine dioctadecanoyl + 0.0250024 core oligosaccharide lipid A + 0.0250024 Bactoprenyl diphosphate + 0.0250024 Peptidoglycan polymer (n subunits) + 40 ATP + 40 H2O => 0.00280458 apo-ACP + 39.9972 Phosphate + 0.00280458 Dimethylbenzimidazole + 0.00280458 Cobinamide + 0.0250024 Peptidoglycan polymer (n-1 subunits) + 40 ADP + 40 H+ + Biomass